glyoxylate cycle in Pseudomonas putida KT2440
Subsystem of RA11 (SystemsBioinformatics/pub-data), a genome-scale metabolic model of Pseudomonas putida KT2440. It holds 6 reactions and 7 genes.

1. citrate synthase; (CITSYN-RXN), EC 2.3.3.16, 2.3.3.1
   acetyl-CoA + oxaloacetate + H2O → citrate + CoA + H+  (system)
   Genes: PP_4194

2. aconitase;citrate hydro-lyase (cis-aconitate-forming);aconitate hydratase;citrate dehydratase;Cytoplasmic aconitate hydratase (ACONITATEDEHYDR-RXN)
   citrate ⇌ cis-aconitate + H2O  (system)
   Genes: PP_2112 or PP_2336 or PP_2339

3. aconitate hydratase;D-threo-isocitrate hydro-lyase (cis-aconitate-forming);aconitase (ACONITATEHYDR-RXN)
   cis-aconitate + H2O ⇌ D-threo-isocitrate  (system)
   Genes: PP_2112 or PP_2336 or PP_2339

4. isocitrate lyase (ISOCIT-CLEAV-RXN), EC 4.1.3.1
   D-threo-isocitrate ⇌ glyoxylate + succinate  (system)
   Genes: PP_4116

5. malate synthase A;malate synthase G (MALSYN-RXN), EC 2.3.3.9
   acetyl-CoA + glyoxylate + H2O → CoA + (S)-malate + H+  (system)
   Genes: PP_0356

6. malate dehydrogenase;malate dehydrogenase (NAD);malate dehydrogenase (NAD-linked) (MALATE-DEH-RXN), EC 1.1.1.37
   (S)-malate + NAD+ ⇌ NADH + oxaloacetate + H+  (system)
   Genes: PP_0654

Genes: PP_4194, PP_4116, PP_0654, PP_0356, PP_2112, PP_2336, PP_2339